filtered-Reactions.tbl (DriesClose/Validation-PaRMMoSaHN): dipicolinate biosynthesis
Organism: an organism or community that the file does not name
3 reactions and 3 genes.

reaction | equation | compartment | EC | gene rule | PMID
rxn00337_c0: ATP:L-aspartate 4-phosphotransferase | ATP + L-Aspartate ⇌ ADP + 4-Phospho-L-aspartate | cytosol | 2.7.2.4 | BPNJPA_10380 | -
rxn01643_c0: L-Aspartate-4-semialdehyde:NADP+ oxidoreductase (phosphorylating) | Phosphate + NADP + L-Aspartate4-semialdehyde ⇌ H+ + NADPH + 4-Phospho-L-aspartate | cytosol | 1.2.1.11 | BPNJPA_05035 | -
rxn01644_c0: L-Aspartate-4-semialdehyde hydro-lyase (adding pyruvate and cyclizing) | Pyruvate + L-Aspartate4-semialdehyde → H+ + H2O + (2S,4S)-4-Hydroxy-2,3,4,5-tetrahydrodipicolinate | cytosol | 4.3.3.7, 4.2.1.52 | BPNJPA_10430 | -

Genes: BPNJPA_10380, BPNJPA_05035, BPNJPA_10430